Biosynthesis of nucleotide sugars - Actinobacillus genomosp. 1
KEGG pathway agp01250
Organism: Actinobacillus genomosp. 1 (Prokaryotes > Bacteria > other Gammaproteobacteria > Actinobacillus)
The steps and any description are KEGG's general ones. This genome's genes are matched to them by orthology.
Class: Pathway map

UDP-MurNAc biosynthesis, Fru-6P => UDP-MurNAc (module M00995, complete in this genome)
(1) D-Fructose 6-phosphate => D-Glucosamine 6-phosphate. L-Glutamine + D-Fructose 6-phosphate <=> L-Glutamate + D-Glucosamine 6-phosphate (R00768, EC 2.6.1.16). Catalysed by glutamine---fructose-6-phosphate transaminase (isomerizing): glmS (NYR63_08820).
(2) D-Glucosamine 6-phosphate => alpha-D-Glucosamine 1-phosphate. alpha-D-Glucosamine 1-phosphate <=> D-Glucosamine 6-phosphate (R02060, EC 5.4.2.10). Catalysed by phosphoglucosamine mutase: glmM (NYR63_07680).
(3) alpha-D-Glucosamine 1-phosphate => N-Acetyl-alpha-D-glucosamine 1-phosphate. Acetyl-CoA + alpha-D-Glucosamine 1-phosphate <=> CoA + N-Acetyl-alpha-D-glucosamine 1-phosphate (R05332, EC 2.3.1.157). Catalysed by bifunctional UDP-N-acetylglucosamine pyrophosphorylase / glucosamine-1-phosphate N-acetyltransferase: glmU (NYR63_03060).
(4) N-Acetyl-alpha-D-glucosamine 1-phosphate => UDP-N-acetyl-alpha-D-glucosamine. UTP + N-Acetyl-alpha-D-glucosamine 1-phosphate <=> Diphosphate + UDP-N-acetyl-alpha-D-glucosamine (R00416, EC 2.7.7.23). Catalysed by bifunctional UDP-N-acetylglucosamine pyrophosphorylase / glucosamine-1-phosphate N-acetyltransferase: glmU.
(5) UDP-N-acetyl-alpha-D-glucosamine => UDP-N-acetyl-3-(1-carboxyvinyl)-D-glucosamine. Phosphoenolpyruvate + UDP-N-acetyl-alpha-D-glucosamine <=> UDP-N-acetyl-3-(1-carboxyvinyl)-D-glucosamine + Orthophosphate (R00660, EC 2.5.1.7). Catalysed by UDP-N-acetylglucosamine 1-carboxyvinyltransferase: murA (NYR63_06805).
(6) UDP-N-acetyl-3-(1-carboxyvinyl)-D-glucosamine => UDP-N-acetylmuramate. UDP-N-acetylmuramate + NAD+ <=> UDP-N-acetyl-3-(1-carboxyvinyl)-D-glucosamine + NADH + H+ (R03191, EC 1.3.1.98). Catalysed by UDP-N-acetylmuramate dehydrogenase: murB (NYR63_10275). Alternatively: UDP-N-acetylmuramate + NADP+ <=> UDP-N-acetyl-3-(1-carboxyvinyl)-D-glucosamine + NADPH + H+ (R03192, EC 1.3.1.98). Catalysed by UDP-N-acetylmuramate dehydrogenase: murB.

ADP-LDmanHep biosynthesis, sedoheptulose-7P => ADP-LDmanHep (module M00064, complete in this genome)
(1) Sedoheptulose 7-phosphate <=> D-glycero-beta-D-manno-Heptose 7-phosphate (R05645, EC 5.3.1.28). Catalysed by D-sedoheptulose 7-phosphate isomerase: lpcA (NYR63_04305).
(2) D-glycero-beta-D-manno-Heptose 7-phosphate => D-glycero-beta-D-manno-Heptose 1,7-bisphosphate. ATP + D-glycero-beta-D-manno-Heptose 7-phosphate <=> ADP + D-glycero-beta-D-manno-Heptose 1,7-bisphosphate (R05646, EC 2.7.1.167). Catalysed by D-beta-D-heptose 7-phosphate kinase / D-beta-D-heptose 1-phosphate adenosyltransferase: hldE (NYR63_02185).
(3) D-glycero-beta-D-manno-Heptose 1,7-bisphosphate => D-glycero-beta-D-manno-Heptose 1-phosphate. D-glycero-beta-D-manno-Heptose 1,7-bisphosphate + H2O <=> D-glycero-beta-D-manno-Heptose 1-phosphate + Orthophosphate (R05647, EC 3.1.3.82). Catalysed by D-glycero-D-manno-heptose 1,7-bisphosphate phosphatase: gmhB (NYR63_04600).
(4) D-glycero-beta-D-manno-Heptose 1-phosphate => ADP-D-glycero-beta-D-manno-heptose. ATP + D-glycero-beta-D-manno-Heptose 1-phosphate <=> Diphosphate + ADP-D-glycero-beta-D-manno-heptose (R05644, EC 2.7.7.70). Catalysed by D-beta-D-heptose 7-phosphate kinase / D-beta-D-heptose 1-phosphate adenosyltransferase: hldE.
(5) ADP-D-glycero-beta-D-manno-heptose <=> ADP-L-glycero-beta-D-manno-heptose (R05176, EC 5.1.3.20). Catalysed by ADP-L-glycero-D-manno-heptose 6-epimerase: rfaD (NYR63_09220).

CMP-KDO biosynthesis, ribulose-5P => CMP-KDO (module M00063, complete in this genome)
(1) D-Ribulose 5-phosphate => D-Arabinose 5-phosphate. D-Arabinose 5-phosphate <=> D-Ribulose 5-phosphate (R01530, EC 5.3.1.13). Catalysed by arabinose-5-phosphate isomerase: NYR63_02110.
(2) D-Arabinose 5-phosphate => 3-Deoxy-D-manno-octulosonate 8-phosphate. 3-Deoxy-D-manno-octulosonate 8-phosphate + Orthophosphate <=> Phosphoenolpyruvate + D-Arabinose 5-phosphate + H2O (R03254, EC 2.5.1.55). Catalysed by 2-dehydro-3-deoxyphosphooctonate aldolase (KDO 8-P synthase): kdsA (NYR63_11215).
(3) 3-Deoxy-D-manno-octulosonate 8-phosphate => 3-Deoxy-D-manno-octulosonate. 3-Deoxy-D-manno-octulosonate 8-phosphate + H2O <=> 3-Deoxy-D-manno-octulosonate + Orthophosphate (R03350, EC 3.1.3.45). Catalysed by 3-deoxy-D-manno-octulosonate 8-phosphate phosphatase (KDO 8-P phosphatase): NYR63_00250.
(4) 3-Deoxy-D-manno-octulosonate => CMP-3-deoxy-D-manno-octulosonate. CTP + 3-Deoxy-D-manno-octulosonate <=> Diphosphate + CMP-3-deoxy-D-manno-octulosonate (R03351, EC 2.7.7.38). Catalysed by 3-deoxy-manno-octulosonate cytidylyltransferase (CMP-KDO synthetase): kdsB (NYR63_00455).

UDP-Gal biosynthesis, Gal => UDP-Gal (module M00554, complete in this genome)
(1) alpha-D-Galactose => alpha-D-Galactose 1-phosphate. ATP + alpha-D-Galactose <=> ADP + alpha-D-Galactose 1-phosphate (R01092, EC 2.7.1.6). Catalysed by galactokinase: galK (NYR63_05235).
(2) alpha-D-Galactose 1-phosphate => UDP-alpha-D-galactose. UDP-glucose + alpha-D-Galactose 1-phosphate <=> D-Glucose 1-phosphate + UDP-alpha-D-galactose (R00955, EC 2.7.7.12). Catalysed by UDPglucose--hexose-1-phosphate uridylyltransferase: galT (NYR63_05230).

UDP-ManNAcA biosynthesis, UDP-GlcNAc => UDP-ManNAcA (module M01014, complete in this genome)
(1) UDP-N-acetyl-alpha-D-glucosamine <=> UDP-N-acetyl-D-mannosamine (R00420, EC 5.1.3.14). Catalysed by UDP-N-acetylglucosamine 2-epimerase (non-hydrolysing): wecB (NYR63_08360).
(2) UDP-N-acetyl-D-mannosamine => UDP-N-acetyl-D-mannosaminouronate. UDP-N-acetyl-D-mannosamine + 2 NAD+ + H2O <=> UDP-N-acetyl-D-mannosaminouronate + 2 NADH + 2 H+ (R03317, EC 1.1.1.336). Catalysed by UDP-N-acetyl-D-mannosaminuronic acid dehydrogenase: wecC (NYR63_08355).

UDP-Galf biosynthesis, UDP-Glc => UDP-Galf (module M01004, complete in this genome)
(1) UDP-glucose <=> UDP-alpha-D-galactose (R00291, EC 5.1.3.2). Catalysed by UDP-glucose 4-epimerase: galE (NYR63_06885).
(2) UDP-alpha-D-galactose <=> UDP-alpha-D-galactofuranose (R00505, EC 5.4.99.9). Catalysed by UDP-galactopyranose mutase: glf (NYR63_07615).

dTDP-D-Fuc4NAc biosynthesis, Glc-1P => dTDP-D-Fuc4NAc (module M01025, partly present)
(1) D-Glucose 1-phosphate => dTDP-glucose. Reaction R02328. No gene is listed for this step.
(2) dTDP-glucose => dTDP-4-oxo-6-deoxy-D-glucose. dTDP-glucose <=> dTDP-4-oxo-6-deoxy-D-glucose + H2O (R06513, EC 4.2.1.46). Catalysed by dTDP-glucose 4,6-dehydratase: rfbB (NYR63_07590).
(3) dTDP-4-oxo-6-deoxy-D-glucose => dTDP-4-amino-4,6-dideoxy-D-galactose. dTDP-4-amino-4,6-dideoxy-D-galactose + 2-Oxoglutarate <=> dTDP-4-oxo-6-deoxy-D-glucose + L-Glutamate (R04438, EC 2.6.1.59). Catalysed by dTDP-4-amino-4,6-dideoxygalactose transaminase: rffA (NYR63_08345).
(4) dTDP-4-amino-4,6-dideoxy-D-galactose => dTDP-4-acetamido-4,6-dideoxy-alpha-D-galactose. Acetyl-CoA + dTDP-4-amino-4,6-dideoxy-D-galactose <=> CoA + dTDP-4-acetamido-4,6-dideoxy-alpha-D-galactose (R10142, EC 2.3.1.210). Catalysed by dTDP-4-amino-4,6-dideoxy-D-galactose acyltransferase: rffC (NYR63_08350).

GDP-DDmanHep biosynthesis, sedoheptulose-7P => GDP-DDmanHep (module M01028, partly present)
(1) Sedoheptulose 7-phosphate <=> D-glycero-alpha-D-manno-Heptose 7-phosphate (R09769, EC 5.3.1.28). Catalysed by D-sedoheptulose 7-phosphate isomerase: lpcA.
(2) D-glycero-alpha-D-manno-Heptose 7-phosphate => D-glycero-alpha-D-manno-Heptose 1,7-bisphosphate. Reaction R09770. No gene is listed for this step.
(3) D-glycero-alpha-D-manno-Heptose 1,7-bisphosphate => D-glycero-alpha-D-manno-Heptose 1-phosphate. D-glycero-alpha-D-manno-Heptose 1,7-bisphosphate + H2O <=> D-glycero-alpha-D-manno-Heptose 1-phosphate + Orthophosphate (R09771, EC 3.1.3.83). Catalysed by D-glycero-D-manno-heptose 1,7-bisphosphate phosphatase: gmhB.
(4) D-glycero-alpha-D-manno-Heptose 1-phosphate => GDP-D-glycero-alpha-D-manno-heptose. Reaction R09772. No gene is listed for this step.

GDP-Man biosynthesis, Fru-6P => GDP-Man (module M01000, partly present)
(1) D-Fructose 6-phosphate <=> D-Mannose 6-phosphate. D-Mannose 6-phosphate <=> D-Fructose 6-phosphate (R00772, EC 5.3.1.8). Catalysed by mannose-6-phosphate isomerase: manA (NYR63_07475).
(2) D-Mannose 6-phosphate <=> D-Mannose 1-phosphate (R01818, EC 5.4.2.8). Catalysed by phosphomannomutase: NYR63_03075, NYR63_03350.
(3) D-Mannose 1-phosphate => GDP-mannose. Reaction R00885. No gene is listed for this step.

Further reactions
  1,6-Anhydro-N-acetyl-beta-muramate => N-Acetylmuramic acid 6-phosphate. ATP + 1,6-Anhydro-N-acetyl-beta-muramate + H2O <=> ADP + N-Acetylmuramic acid 6-phosphate (R12755, EC 2.7.1.170). Catalysed by anhydro-N-acetylmuramic acid kinase: NYR63_08230.
  D-Glucose 1-phosphate => UDP-glucose. UTP + D-Glucose 1-phosphate <=> Diphosphate + UDP-glucose (R00289, EC 2.7.7.9). Catalysed by UTP--glucose-1-phosphate uridylyltransferase: galU (NYR63_03345).
  N-Acetyl-D-glucosamine => N-Acetyl-D-glucosamine 6-phosphate. ATP + N-Acetyl-D-glucosamine <=> ADP + N-Acetyl-D-glucosamine 6-phosphate (R01201, EC 2.7.1.59). Catalysed by N-acetylglucosamine kinase: nagK (NYR63_02255).
  D-Glucose 1-phosphate => ADP-glucose. ATP + D-Glucose 1-phosphate <=> Diphosphate + ADP-glucose (R00948, EC 2.7.7.27). Catalysed by glucose-1-phosphate adenylyltransferase: glgC (NYR63_01915).
  alpha-D-Glucose 6-phosphate <=> D-Fructose 6-phosphate (R13199, EC 5.3.1.9). Catalysed by glucose-6-phosphate isomerase: pgi (NYR63_05900).
  UDP-L-arabinose <=> UDP-L-arabinofuranose (R09009, EC 5.4.99.9). Catalysed by UDP-galactopyranose mutase: glf.
  D-Fructose => D-Fructose 6-phosphate. ATP + D-Fructose <=> ADP + D-Fructose 6-phosphate (R00760, EC 2.7.1.4). Catalysed by fructokinase: NYR63_11185.

Modules complete in this genome
  CMP-KDO biosynthesis, ribulose-5P => CMP-KDO (M00063)
  ADP-LDmanHep biosynthesis, sedoheptulose-7P => ADP-LDmanHep (M00064)
  UDP-Gal biosynthesis, Gal => UDP-Gal (M00554)
  UDP-GlcNAc biosynthesis, prokaryotes, Fru-6P => UDP-GlcNAc (M00909)
  UDP-MurNAc biosynthesis, Fru-6P => UDP-MurNAc (M00995)
  UDP-ManNAcA biosynthesis, UDP-GlcNAc => UDP-ManNAcA (M01014)
  UDP-Galf biosynthesis, UDP-Glc => UDP-Galf (M01004)
